Purine catabolism in Staphylococcus aureus M0663
Subsystem of AGORA2 Staphylococcus aureus M0663, a genome-scale metabolic model of Staphylococcus aureus M0663, version 2.01. It holds 10 reactions and 9 genes.

1. 5aizc decarboxylase, EC 4.1.1.21
   5-amino-1-(5-phospho-D-ribosyl)imidazole-4-carboxylate + H+ -> 5-amino-1-(5-phospho-D-ribosyl)imidazole + CO2  (cytosol)
   Genes: (B459_RS12625 and B459_RS12630) or B459_RS12630 or B459_RS12625

2. adenosine hydrolase, EC 3.2.2.8
   Adenosine + H2O -> Adenine + D-ribose  (cytosol)
   Genes: B459_RS04930

3. Purine-Nucleoside Phosphorylase (Deoxyadenosine), EC 2.4.2.1
   2-deoxyadenosine + phosphate <-> 2-Deoxy-D-ribose 1-phosphate + Adenine  (cytosol)
   Genes: B459_RS06535 or B459_RS04405

4. Purine-Nucleoside Phosphorylase (Deoxyguanosine), EC 2.4.2.1, 2.4.2.4
   Deoxyguanosine + phosphate <-> 2-Deoxy-D-ribose 1-phosphate + Guanine  (cytosol)
   Genes: B459_RS04405 or B459_RS06535

5. Purine-Nucleoside Phosphorylase (Deoxyinosine), EC 2.4.2.1, 2.4.2.4
   Deoxyinosine + phosphate <-> 2-Deoxy-D-ribose 1-phosphate + Hypoxanthine  (cytosol)
   Genes: B459_RS04405 or B459_RS06535

6. Purine-Nucleoside Phosphorylase (Inosine), EC 2.4.2.1, 2.4.2.15
   Inosine + phosphate <-> Hypoxanthine + alpha-D-Ribose 1-phosphate  (cytosol)
   Genes: B459_RS04405 or B459_RS06535

7. Purine-Nucleoside Phosphorylase (Guanosine), EC 2.4.2.1, 2.4.2.15
   Guanosine + phosphate <-> Guanine + alpha-D-Ribose 1-phosphate  (cytosol)
   Genes: B459_RS04405 or B459_RS06535

8. 5-Nucleotidase (IMP), EC 3.1.3.5, 3.1.3.99
   H2O + IMP -> Inosine + phosphate  (cytosol)
   Genes: B459_RS09465

9. xanthine phosphoribosyltransferase, EC 2.4.2.22, 2.4.2.8
   5-Phospho-alpha-D-ribose 1-diphosphate + Xanthine -> Diphosphate + Xanthosine 5-phosphate  (cytosol)
   Genes: 1213723.3.323.peg

10. Xanthine phosphoribosyltransferase, reversible, EC 2.4.2.22, 2.4.2.8
   Diphosphate + Xanthosine 5-phosphate <-> 5-Phospho-alpha-D-ribose 1-diphosphate + Xanthine  (cytosol)
   Genes: B459_RS09950 or B459_RS05620